Organism: Saccharomyces cerevisiae
Category: Metabolite Pathway / Metabolic

Summary
The biosynthesis of cardiolipin (CL) begins in the endoplasmic reticulum. Glycerone phosphate interacts with an NADPH resulting in the release of NADP and glycerol 3-phosphate. Glycerol 3-phosphate reacts with glycerol-3-phosphate O-acyltransferase resulting in the release of 1-acyl-sn-glycerol 3-phosphate (lysophosphatidic acid or LysoPA). The resulting compound reacts with an acyl-CoA via lysophosphatidate acyltransferase, resulting in the release of a phosphatidic acid (PA or 1,2-diacyl-sn-glycerol 3-phosphate). Phosphatidic acid is transported to the mitochondrial outer membrane. Once in, it gets transported into the mitochondrial inner membrane. The phosphatidic acid reacts with cytidine triphosphate through a phosphatidate cytidyltransferase resulting in the release of a CDP-diacylglycerol (CDP-DG). The resulting compound reacts with a glycerol 3-phosphate through a CDP-diacylglycerol-glycerol-3-phosphate 3-phosphatidyltransferase resulting in the release of cytidine monophosphate and phosphatidylglycerophosphate (PGP). PGP reacts with phosphatidylglycerophosphatase GEP4 resulting in the release of phosphatidylglycerol (PG). PG reacts with a CDP-DG through a cardiolipin synthase resulting in the release of CL and cytidine monophosphate. Cardiolipin remodelling begins with the removal of an acyl chain to form 1-monolysocardiolipin (1-MLCL) via the lipase Cld1p. This is followed by the enzyme Taz1p transferring an acyl chain from a phospholipid (e.g. phosphatidylcholine) to reform cardiolipin.

Proteins
Glycerol-3-phosphate O-acyltransferase 2 (GPT2, P36148); Glycerol-3-phosphate O-acyltransferase 1 (SCT1, P32784); acyl-CoA:lyso-phospholipid acyltransferase (ALE1, Q08548); Probable 1-acyl-sn-glycerol-3-phosphate acyltransferase (SLC1, P33333); Lipase 4 (TGL4, P36165); Lysophosphatidic acid:oleoyl-CoA acyltransferase 1 (LOA1, Q06508); Lipase 5 (TGL5, Q12043); CDP-diacylglycerol--glycerol-3-phosphate 3-phosphatidyltransferase (PGS1, P25578); Phosphatidate cytidylyltransferase, mitochondrial (TAM41, P53230); Phosphatidylglycerophosphatase GEP4, mitochondrial (GEP4, P38812); Protein UPS1, mitochondrial (UPS1, Q05776); Mitochondrial distribution and morphology protein 34 (MDM34, P53083); Phosphatidate cytidylyltransferase (CDS1, P38221); Mitochondrial distribution and morphology protein 35 (MDM35, O60200); Maintenance of mitochondrial morphology protein 1 (MMM1, P41800); Mitochondrial distribution and morphology protein 10 (MDM10, P18409); Mitochondrial distribution and morphology protein 12 (MDM12, Q92328); Cardiolipin synthase (CMP-forming) (CRD1, Q07560); lipase Cldp1 (CENPK1137D_3078, N1P9W4); transacylase Taz1p (CENPK1137D_1833, N1NWI7)

Metabolites
(2E)-Hexadecenoyl-CoA; 1-MLCL(0:0/14:0/14:0/18:0); 1-palmitoylglycerol 3-phosphate; 2-MLCL(14:0/14:0/18:0/0:0); CDP-DG(12:0/14:0); CDP-DG(14:0/18:0); CL(12:0/14:0/14:0/18:0); Coenzyme A; Cytidine monophosphate; Cytidine triphosphate; Glycerol 3-phosphate; Glycerone phosphate; Hydrogen Ion; NADP; NADPH; PA(12:0/14:0); PG(16:0/16:0); PGP(16:0/16:0); Palmityl-CoA; Phosphate; Pyrophosphate; Water

Reactions and transport
1. Hydrogen Ion + Glycerone phosphate + NADPH => NADP + Glycerol 3-phosphate
2. (2E)-Hexadecenoyl-CoA + Glycerol 3-phosphate => Coenzyme A + 1-palmitoylglycerol 3-phosphate; catalysed by Glycerol-3-phosphate O-acyltransferase (GPT2, SCT1)
3. Palmityl-CoA + 1-palmitoylglycerol 3-phosphate => Coenzyme A + PA(12:0/14:0); catalysed by oleoyl-CoA: lysophosphatidate acyltransferase (LOA1, ALE1, TGL4, SLC1, TGL5)
4. Transport: PA(12:0/14:0) [Mitochondrial Outer Membrane] => PA(12:0/14:0) [Inner Membrane]; transporter: Ups1/Mdm35p heterodimer (UPS1, MDM35)
5. Transport: PA(12:0/14:0) [Endoplasmic Reticulum] => PA(12:0/14:0) [Mitochondrial Outer Membrane]; transporter: ERMES COMPLEX (MMM1, MDM12, MDM10, MDM34)
6. Cytidine triphosphate + Hydrogen Ion + PA(12:0/14:0) => CDP-DG(12:0/14:0) + Pyrophosphate; catalysed by Phosphatidate cytidylyltransferase (CDS1, TAM41); EC 2.7.7.41
7. CDP-DG(12:0/14:0) + Glycerol 3-phosphate => Cytidine monophosphate + PGP(16:0/16:0) + Hydrogen Ion; catalysed by CDP-diacylglycerol--glycerol-3-phosphate 3-phosphatidyltransferase (PGS1); EC 2.7.8.5
8. Water + PGP(16:0/16:0) => PG(16:0/16:0) + Phosphate; catalysed by Phosphatidylglycerophosphatase GEP4, mitochondrial (GEP4); EC 3.1.3.27
9. PG(16:0/16:0) + CDP-DG(14:0/18:0) => Cytidine monophosphate + Hydrogen Ion + CL(12:0/14:0/14:0/18:0); catalysed by Cardiolipin synthase (CMP-forming) (CRD1); EC 2.7.8.41
10. CL(12:0/14:0/14:0/18:0) => CL(12:0/14:0/14:0/18:0) (the change is not specified)
11. CL(12:0/14:0/14:0/18:0) => 1-MLCL(0:0/14:0/14:0/18:0); catalysed by lipase Cldp1 (CENPK1137D_3078)
12. 1-MLCL(0:0/14:0/14:0/18:0) => 2-MLCL(14:0/14:0/18:0/0:0)
13. 2-MLCL(14:0/14:0/18:0/0:0) => 2-MLCL(14:0/14:0/18:0/0:0) (the change is not specified)
14. 2-MLCL(14:0/14:0/18:0/0:0) => CL(12:0/14:0/14:0/18:0); catalysed by transacylase Taz1p (CENPK1137D_1833)

References
PMID 8196651, PMID 7961476, PMID 15210723, PMID 7476212, PMID 8789261, PMID 9169874, PMID 11544256, PMID 8196765, PMID 24374639, PMID 7608137, PMID 1332308, PMID 8972579, PMID 8203164

Pathway: Cardiolipin Biosynthesis CL(12:0/14:0/14:0/18:0) (SMP0005320, PW006118)